Metabolic pathways - Amycolatopsis mediterranei S699 (part 9 of 10)
KEGG pathway amn01100
Organism: Amycolatopsis mediterranei S699 (Prokaryotes > Bacteria > Actinomycetota > Amycolatopsis)
Projected from a reference pathway through KEGG orthologs, so not all of it need apply to this organism.

Further reactions
- Urea-1-carboxylate <=> CO2. Urea-1-carboxylate + H2O <=> 2 CO2 + 2 Ammonia (R00005, EC 3.5.1.54). Catalysed by allophanate hydrolase: RAM_13385.
- Urea <=> HCO3-. Urea + 2 H2O <=> HCO3- + 2 Ammonia (R13420, EC 3.5.1.5). Catalysed by urease subunit alpha: ureC (RAM_43370); urease subunit beta: RAM_43375; urease subunit gamma: RAM_43380.
- HCO3- <=> CO2. HCO3- + H+ <=> CO2 + H2O (R10092, EC 4.2.1.1). Catalysed by carbonic anhydrase: RAM_11280, RAM_11285, RAM_18300, RAM_44645.
- ADP-glucose <=> alpha-Maltose 1-phosphate. ADP-glucose + D-Glucose 1-phosphate <=> ADP + alpha-Maltose 1-phosphate (R11530, EC 2.4.1.342). Catalysed by alpha-maltose-1-phosphate synthase: RAM_22735.
- alpha-Maltose 1-phosphate <=> Amylose. alpha-Maltose 1-phosphate + Amylose(n) <=> Orthophosphate + Amylose(n+2) (R09994, EC 2.4.99.16). Catalysed by starch synthase (maltosyl-transferring): RAM_13190.
- Starch <=> alpha-D-Glucose. Starch + H2O <=> D-Glucose + Starch (R01790, EC 3.2.1.3). Catalysed by glucoamylase: RAM_23375, RAM_43985.
- Starch <=> Dextrin. Starch <=> Dextrin + Maltose (R02112, EC 3.2.1.1). Catalysed by maltose alpha-D-glucosyltransferase / alpha-amylase: RAM_13195.
- Maltodextrin <=> Maltose. Maltodextrin + H2O <=> Maltose (R11262, EC 3.2.1.1). Catalysed by maltose alpha-D-glucosyltransferase / alpha-amylase: RAM_13195.
- Maltose <=> D-Glucose. Maltose + H2O <=> 2 D-Glucose (R00028, EC 3.2.1.20). Catalysed by alpha-glucosidase: RAM_16215, RAM_35015, RAM_35505.
- Maltose <=> alpha,alpha-Trehalose (R01557, EC 5.4.99.16). Catalysed by maltose alpha-D-glucosyltransferase / alpha-amylase: RAM_13195.
- Maltose <=> D-Glucose. Amylose + n D-Glucose <=> n Maltose (R05196, EC 2.4.1.25). Catalysed by 4-alpha-glucanotransferase: RAM_13165.
- Maltose <=> alpha-Maltose 1-phosphate. ATP + Maltose <=> ADP + alpha-Maltose 1-phosphate (R09945, EC 2.7.1.175). Catalysed by maltokinase: RAM_13200.
- S-Adenosyl-L-homocysteine <=> S-Inosyl-L-homocysteine. S-Adenosyl-L-homocysteine + H2O <=> S-Inosyl-L-homocysteine + Ammonia (R00193, EC 3.5.4.28). Catalysed by 5-methylthioadenosine/S-adenosylhomocysteine deaminase: RAM_47565.
- 4a-Hydroxytetrahydrobiopterin <=> Dihydrobiopterin. 4a-Hydroxytetrahydrobiopterin <=> Dihydrobiopterin + H2O (R04734, EC 4.2.1.96). Catalysed by 4a-hydroxytetrahydrobiopterin dehydratase: RAM_41320.
- Tetrahydrobiopterin <=> 7,8-Dihydrobiopterin. Tetrahydrobiopterin + NADP+ <=> 7,8-Dihydrobiopterin + NADPH + H+ (R11765, EC 1.5.1.3). Catalysed by dihydrofolate reductase: RAM_20935.
- Naringenin 7-O-beta-D-glucoside <=> Naringin. Naringin + H2O <=> Naringenin 7-O-beta-D-glucoside + beta-L-Rhamnose (R13064, EC 3.2.1.40). Catalysed by alpha-L-rhamnosidase: RAM_18645, RAM_26020, RAM_29495, RAM_29575.
- Naringenin <=> Naringenin 7-O-beta-D-glucoside. Naringenin 7-O-beta-D-glucoside + H2O <=> Naringenin + beta-D-Glucose (R13081, EC 3.2.1.21). Catalysed by beta-glucosidase: RAM_04785, RAM_06570, RAM_08725, RAM_20400, RAM_22145, RAM_26745, RAM_37330, RAM_37935, RAM_38915, RAM_44210; beta-glucosidase: RAM_00430, RAM_12430, RAM_19650, RAM_26480, RAM_41720, RAM_42975.
- Tyramine <=> 4-Hydroxyphenylacetaldehyde. Tyramine + H2O + Oxygen <=> 4-Hydroxyphenylacetaldehyde + Ammonia + Hydrogen peroxide (R02382, EC 1.4.3.4). Catalysed by monoamine oxidase: RAM_17705.
- L-2,4-Diaminobutanoate <=> 1,3-Diaminopropane. L-2,4-Diaminobutanoate <=> 1,3-Diaminopropane + CO2 (R07650, EC 4.1.1.86). Catalysed by L-2,4-diaminobutyrate decarboxylase: RAM_13685.
- Ectoine <=> 5-Hydroxyectoine. Ectoine + 2-Oxoglutarate + Oxygen <=> 5-Hydroxyectoine + Succinate + CO2 (R08050, EC 1.14.11.55). Catalysed by ectoine hydroxylase: RAM_44110.
- (S)-4-Hydroxymandelonitrile <=> Dhurrin. Dhurrin + H2O <=> (S)-4-Hydroxymandelonitrile + beta-D-Glucose (R10035, EC 3.2.1.21). Catalysed by beta-glucosidase: RAM_04785, RAM_06570, RAM_08725, RAM_20400, RAM_22145, RAM_26745, RAM_37330, RAM_37935, RAM_38915, RAM_44210; beta-glucosidase: RAM_00430, RAM_12430, RAM_19650, RAM_26480, RAM_41720, RAM_42975.
- Sphinganine 1-phosphate <=> Ethanolamine phosphate. Sphinganine 1-phosphate <=> Ethanolamine phosphate + Hexadecanal (R02464, EC 4.1.2.27). Catalysed by sphinganine-1-phosphate aldolase: RAM_25515.
- N-Acylsphingosine <=> Glucosylceramide. Glucosylceramide + H2O <=> D-Glucose + N-Acylsphingosine (R01498, EC 3.2.1.45). Catalysed by glucosylceramidase: RAM_43025.
- Galactosylceramide <=> GM4. Galactosylceramide + N-Acetylneuraminate <=> GM4 + H2O (R04018, EC 3.2.1.18). Catalysed by sialidase-1: RAM_21175.
- Reduced FMN <=> FMN. Reduced FMN + NADP+ <=> FMN + NADPH + H+ (R05706, EC 1.5.1.38). Catalysed by FMN reductase: RAM_06600, RAM_45520.
- Reduced FMN <=> Dimethylbenzimidazole. Reduced FMN + Oxygen <=> Dimethylbenzimidazole + D-Erythrose 4-phosphate + H2O (R09083, EC 1.13.11.79). Catalysed by 5,6-dimethylbenzimidazole synthase: RAM_36220.
- L-Ribulose 5-phosphate <=> L-Ribulose. ATP + L-Ribulose <=> ADP + L-Ribulose 5-phosphate (R02439, EC 2.7.1.16). Catalysed by L-ribulokinase: RAM_22420.
- Formaldehyde <=> Formate. Formaldehyde + NAD+ + H2O <=> Formate + NADH + H+ (R00604, EC 1.2.1.46). Catalysed by glutathione-independent formaldehyde dehydrogenase: RAM_33650.
- 5,6,7,8-Tetrahydromethanopterin + Formaldehyde <=> 5,10-Methylenetetrahydromethanopterin. 5,6,7,8-Tetrahydromethanopterin + Formaldehyde <=> 5,10-Methylenetetrahydromethanopterin + H2O (R08058, EC 4.2.1.147). Catalysed by 5,6,7,8-tetrahydromethanopterin hydro-lyase: RAM_31860.
- D-Galacturonate <=> D-Galactaro-1,5-lactone. D-Galacturonate + NAD+ <=> D-Galactaro-1,5-lactone + NADH + H+ (R10841, EC 1.1.1.203). Catalysed by uronate dehydrogenase: RAM_30655, RAM_31815.
- dTDP-3-amino-2,3,6-trideoxy-C-methyl-D-erythro-hexopyranos-4-ulose <=> dTDP-L-4-oxovancosamine (R06628, EC 5.1.3.-). Catalysed by 5-epimerase: RAM_40920.
- Molybdoenzyme molybdenum cofactor <=> Guanylyl molybdenum cofactor. Molybdoenzyme molybdenum cofactor + GTP <=> Guanylyl molybdenum cofactor + Diphosphate (R11581, EC 2.7.7.77). Catalysed by molybdenum cofactor guanylyltransferase: RAM_25210.
- Dopamine <=> 3,4-Dihydroxyphenylacetaldehyde. Dopamine + H2O + Oxygen <=> 3,4-Dihydroxyphenylacetaldehyde + Ammonia + Hydrogen peroxide (R04300, EC 1.4.3.4). Catalysed by monoamine oxidase: RAM_17705.
- Dopamine <=> 3-Methoxytyramine. S-Adenosyl-L-methionine + Dopamine <=> S-Adenosyl-L-homocysteine + 3-Methoxytyramine (R04301, EC 2.1.1.6). Catalysed by catechol O-methyltransferase: RAM_09260.
- 3-Methoxytyramine <=> 3-Methoxy-4-hydroxyphenylacetaldehyde. 3-Methoxytyramine + H2O + Oxygen <=> 3-Methoxy-4-hydroxyphenylacetaldehyde + Hydrogen peroxide + Ammonia (R04890, EC 1.4.3.4). Catalysed by monoamine oxidase: RAM_17705.
- Homovanillate <=> 3,4-Dihydroxyphenylacetate. S-Adenosyl-L-methionine + 3,4-Dihydroxyphenylacetate <=> S-Adenosyl-L-homocysteine + Homovanillate (R03304, EC 2.1.1.6). Catalysed by catechol O-methyltransferase: RAM_09260.
- 5-Oxoproline <=> L-Glutamate. ATP + 5-Oxoproline + 2 H2O <=> ADP + Orthophosphate + L-Glutamate (R00251, EC 3.5.2.9). Catalysed by 5-oxoprolinase (ATP-hydrolysing) subunit A: RAM_43050.
- Propanoate <=> Propanoyl-CoA. ATP + Propanoate + CoA <=> AMP + Diphosphate + Propanoyl-CoA (R00925, EC 6.2.1.1, 6.2.1.17). Catalysed by acetyl-CoA synthetase: RAM_25435, RAM_27210, RAM_45240; propionyl-CoA synthetase: RAM_42440.
- Propanoate <=> Propanoyl phosphate. ATP + Propanoate <=> ADP + Propanoyl phosphate (R01353, EC 2.7.2.1). Catalysed by acetate kinase: RAM_27880, RAM_33725.
- D-Galactosamine 6-phosphate <=> D-Tagatose 6-phosphate. D-Galactosamine 6-phosphate + H2O <=> D-Tagatose 6-phosphate + Ammonia (R08365, EC 3.5.99.-). Catalysed by D-galactosamine 6-phosphate deaminase/isomerase: RAM_19965.
- D-Tagatose 6-phosphate <=> D-Tagatose 1,6-bisphosphate. D-Tagatose 6-phosphate + ATP <=> D-Tagatose 1,6-bisphosphate + ADP (R03236, EC 2.7.1.11). Catalysed by ATP-dependent phosphofructokinase / diphosphate-dependent phosphofructokinase: RAM_12510.
- myo-Inositol 4-phosphate <=> myo-Inositol. myo-Inositol 4-phosphate + H2O <=> myo-Inositol + Orthophosphate (R01186, EC 3.1.3.25). Catalysed by myo-inositol-1(or 4)-monophosphatase: RAM_02630, RAM_13225, RAM_20665, RAM_42855.
- Glycerone <=> Glycerone phosphate. Phosphoenolpyruvate + Glycerone <=> Pyruvate + Glycerone phosphate (R01012, EC 2.7.1.121). Catalysed by phosphoenolpyruvate---glycerone phosphotransferase subunit DhaK: RAM_39805; phosphoenolpyruvate---glycerone phosphotransferase subunit DhaL: RAM_39800; phosphoenolpyruvate---glycerone phosphotransferase subunit DhaM: RAM_39795.
- 4-Aminobutyraldehyde <=> 4-Aminobutanoate. 4-Aminobutyraldehyde + NADP+ + H2O <=> 4-Aminobutanoate + NADPH + H+ (R01986, EC 1.2.1.3). Catalysed by aldehyde dehydrogenase (NAD+): RAM_04495, RAM_07100, RAM_19525, RAM_36640, RAM_37030.
- 4-Aminobutyraldehyde <=> 4-Aminobutanoate. 4-Aminobutyraldehyde + NAD+ + H2O <=> 4-Aminobutanoate + NADH + H+ (R02549, EC 1.2.1.3, 1.2.1.-). Catalysed by aldehyde dehydrogenase (NAD+): RAM_04495, RAM_07100, RAM_19525, RAM_36640, RAM_37030; 4-guanidinobutyraldehyde dehydrogenase / NAD-dependent aldehyde dehydrogenase: RAM_31850.
- Putrescine <=> N-Acetylputrescine. Acetyl-CoA + Putrescine <=> CoA + N-Acetylputrescine (R01154, EC 2.3.1.57). Catalysed by diamine N-acetyltransferase: RAM_11060.
- Putrescine <=> 4-Aminobutyraldehyde. Putrescine + Pyruvate <=> 4-Aminobutyraldehyde + L-Alanine (R08714, EC 2.6.1.113). Catalysed by putrescine---pyruvate transaminase: RAM_40360.
- L-Noradrenaline <=> 3,4-Dihydroxymandelaldehyde. L-Noradrenaline + H2O + Oxygen <=> 3,4-Dihydroxymandelaldehyde + Ammonia + Hydrogen peroxide (R02532, EC 1.4.3.4). Catalysed by monoamine oxidase: RAM_17705.
- 3,4-Dihydroxymandelaldehyde <=> L-Adrenaline. L-Adrenaline + H2O + Oxygen <=> 3,4-Dihydroxymandelaldehyde + Methylamine + Hydrogen peroxide (R02919, EC 1.4.3.4). Catalysed by monoamine oxidase: RAM_17705.
- L-Adrenaline <=> L-Metanephrine. S-Adenosyl-L-methionine + L-Adrenaline <=> S-Adenosyl-L-homocysteine + L-Metanephrine (R02920, EC 2.1.1.6). Catalysed by catechol O-methyltransferase: RAM_09260.
- L-Metanephrine <=> 3-Methoxy-4-hydroxyphenylglycolaldehyde. L-Metanephrine + H2O + Oxygen <=> 3-Methoxy-4-hydroxyphenylglycolaldehyde + Hydrogen peroxide + Methylamine (R04894, EC 1.4.3.4). Catalysed by monoamine oxidase: RAM_17705.
- 3,4-Dihydroxymandelaldehyde <=> 3,4-Dihydroxyphenylethyleneglycol. 3,4-Dihydroxyphenylethyleneglycol + NAD+ <=> 3,4-Dihydroxymandelaldehyde + NADH + H+ (R04880, EC 1.1.1.1). Catalysed by alcohol dehydrogenase, propanol-preferring: RAM_17550, RAM_17820, RAM_43085.
- 3,4-Dihydroxyphenylethyleneglycol <=> 3-Methoxy-4-hydroxyphenylethyleneglycol. S-Adenosyl-L-methionine + 3,4-Dihydroxyphenylethyleneglycol <=> S-Adenosyl-L-homocysteine + 3-Methoxy-4-hydroxyphenylethyleneglycol (R04881, EC 2.1.1.6). Catalysed by catechol O-methyltransferase: RAM_09260.
- 3,4-Dihydroxymandelate <=> 3-Methoxy-4-hydroxymandelate. S-Adenosyl-L-methionine + 3,4-Dihydroxymandelate <=> S-Adenosyl-L-homocysteine + 3-Methoxy-4-hydroxymandelate (R04887, EC 2.1.1.6). Catalysed by catechol O-methyltransferase: RAM_09260.
- L-Noradrenaline <=> L-Normetanephrine. S-Adenosyl-L-methionine + L-Noradrenaline <=> S-Adenosyl-L-homocysteine + L-Normetanephrine (R02534, EC 2.1.1.6). Catalysed by catechol O-methyltransferase: RAM_09260.
- L-Normetanephrine <=> 3-Methoxy-4-hydroxyphenylglycolaldehyde. L-Normetanephrine + H2O + Oxygen <=> 3-Methoxy-4-hydroxyphenylglycolaldehyde + Ammonia + Hydrogen peroxide (R04893, EC 1.4.3.4). Catalysed by monoamine oxidase: RAM_17705.
- Creatinine <=> Creatine. Creatinine + H2O <=> Creatine (R01884, EC 3.5.2.10). Catalysed by creatinine amidohydrolase: RAM_10105, RAM_35740.
- Creatinine <=> N-Methylhydantoin. Creatinine + H2O <=> N-Methylhydantoin + Ammonia (R02922, EC 3.5.4.21). Catalysed by cytosine/creatinine deaminase: RAM_10130; cytosine/creatinine deaminase: RAM_14735.
- N-Methylhydantoin <=> N-Carbamoylsarcosine. ATP + N-Methylhydantoin + 2 H2O <=> ADP + Orthophosphate + N-Carbamoylsarcosine (R03187, EC 3.5.2.14). Catalysed by N-methylhydantoinase A: RAM_40395; N-methylhydantoinase B: RAM_40390.
- L-Glutamate 5-semialdehyde <=> L-Glutamate. L-Glutamate 5-semialdehyde + NAD+ + H2O <=> L-Glutamate + NADH + H+ (R00245, EC 1.2.1.88). Catalysed by 1-pyrroline-5-carboxylate dehydrogenase: RAM_13525.
- D-Galactose <=> D-Tagatose (R13545, EC 5.3.1.4). Catalysed by L-arabinose isomerase: RAM_22430, RAM_23150.
- UDP-L-arabinose <=> UDP-L-arabinofuranose (R09009, EC 5.4.99.9). Catalysed by UDP-galactopyranose mutase: RAM_01135.
- Arabinan <=> L-Arabinose. Arabinan + H2O <=> Arabinan + L-Arabinose (R01762, EC 3.2.1.55). Catalysed by alpha-L-arabinofuranosidase: RAM_38465; arabinoxylan arabinofuranohydrolase: RAM_16715; non-reducing end alpha-L-arabinofuranosidase: RAM_08670, RAM_15595, RAM_16745, RAM_17950, RAM_17955, RAM_20360.
- Lactose <=> alpha-D-Glucose + D-Galactose. Lactose + H2O <=> alpha-D-Glucose + D-Galactose (R01678, EC 3.2.1.23). Catalysed by beta-galactosidase: RAM_15915, RAM_23105, RAM_23405, RAM_29185, RAM_40230.
- Raffinose <=> Sucrose. Raffinose + H2O <=> D-Galactose + Sucrose (R01103, EC 3.2.1.22). Catalysed by alpha-galactosidase: RAM_19935; alpha-galactosidase: RAM_04355, RAM_08870, RAM_09395, RAM_09755, RAM_18540, RAM_19095, RAM_25670, RAM_34915, RAM_37970, RAM_46110.
- Melibiose <=> D-Glucose. Melibiose + H2O <=> D-Galactose + D-Glucose (R01101, EC 3.2.1.22). Catalysed by alpha-galactosidase: RAM_19935; alpha-galactosidase: RAM_04355, RAM_08870, RAM_09395, RAM_09755, RAM_18540, RAM_19095, RAM_25670, RAM_34915, RAM_37970, RAM_46110.
- D-Gal alpha 1->6D-Gal alpha 1->6D-Glucose <=> D-Galactose. D-Gal alpha 1->6D-Gal alpha 1->6D-Glucose + H2O <=> D-Galactose + Melibiose (R05549, EC 3.2.1.22). Catalysed by alpha-galactosidase: RAM_19935; alpha-galactosidase: RAM_04355, RAM_08870, RAM_09395, RAM_09755, RAM_18540, RAM_19095, RAM_25670, RAM_34915, RAM_37970, RAM_46110.
- Raffinose <=> Stachyose. Stachyose + H2O <=> Raffinose + D-Galactose (R03634, EC 3.2.1.22). Catalysed by alpha-galactosidase: RAM_19935; alpha-galactosidase: RAM_04355, RAM_08870, RAM_09395, RAM_09755, RAM_18540, RAM_19095, RAM_25670, RAM_34915, RAM_37970, RAM_46110.
- sn-Glycerol 3-phosphate <=> Glycerol. sn-Glycerol 3-phosphate + H2O <=> Glycerol + Orthophosphate (R00841, EC 3.1.3.21). Catalysed by glycerol-1-phosphatase: RAM_30920.
- sn-Glycerol 3-phosphate <=> Glycerone phosphate. sn-Glycerol 3-phosphate + NAD+ <=> Glycerone phosphate + NADH + H+ (R00842, EC 1.1.1.94). Catalysed by glycerol-3-phosphate dehydrogenase (NAD(P)+): RAM_08790.
- sn-Glycerol 3-phosphate <=> Glycerone phosphate. sn-Glycerol 3-phosphate + NADP+ <=> Glycerone phosphate + NADPH + H+ (R00844, EC 1.1.1.94). Catalysed by glycerol-3-phosphate dehydrogenase (NAD(P)+): RAM_08790.
- sn-Glycerol 3-phosphate <=> Glycerol. ATP + Glycerol <=> ADP + sn-Glycerol 3-phosphate (R00847, EC 2.7.1.30). Catalysed by glycerol kinase: RAM_04715, RAM_22465, glpK (RAM_22480).
- sn-Glycerol 3-phosphate <=> Glycerone phosphate. sn-Glycerol 3-phosphate + FAD <=> Glycerone phosphate + FADH2 (R00848, EC 1.1.5.3). Catalysed by glycerol-3-phosphate dehydrogenase: RAM_04725, RAM_22485, RAM_43225.
- Acylglycerone phosphate <=> O-Alkylglycerone phosphate. Acylglycerone phosphate + Long-chain alcohol <=> O-Alkylglycerone phosphate + Long-chain acid anion (R04311, EC 2.5.1.26). Catalysed by alkyldihydroxyacetonephosphate synthase: RAM_43215.
- 1,2-Diacyl-sn-glycerol <=> Phosphatidate. ATP + 1,2-Diacyl-sn-glycerol <=> ADP + Phosphatidate (R02240, EC 2.7.1.107). Catalysed by diacylglycerol kinase (ATP): RAM_24840.
- 1,2-Diacyl-sn-glycerol <=> 3-D-Glucosyl-1,2-diacylglycerol. UDP-glucose + 1,2-Diacyl-sn-glycerol <=> UDP + 3-D-Glucosyl-1,2-diacylglycerol (R02689, EC 2.4.1.336). Catalysed by 1,2-diacylglycerol 3-beta-glucosyltransferase: RAM_03845.
- 1,2-Diacyl-sn-glycerol <=> 1,2-Diacyl-3-alpha-D-glucosyl-sn-glycerol. UDP-glucose + 1,2-Diacyl-sn-glycerol <=> UDP + 1,2-Diacyl-3-alpha-D-glucosyl-sn-glycerol (R10850, EC 2.4.1.337). Catalysed by 1,2-diacylglycerol 3-alpha-glucosyltransferase: RAM_01025.
- N-Acetyl-D-glucosamine 6-phosphate <=> D-Glucosamine 6-phosphate. N-Acetyl-D-glucosamine 6-phosphate + H2O <=> D-Glucosamine 6-phosphate + Acetate (R02059, EC 3.5.1.25). Catalysed by N-acetylglucosamine-6-phosphate deacetylase: RAM_46780.
- N-Acetyl-D-glucosamine 6-phosphate <=> N-Acetylmuramic acid 6-phosphate. (R)-Lactate + N-Acetyl-D-glucosamine 6-phosphate <=> N-Acetylmuramic acid 6-phosphate + H2O (R08555, EC 4.2.1.126). Catalysed by N-acetylmuramic acid 6-phosphate etherase: murQ (RAM_45215).
- cis-4-Hydroxy-D-proline <=> 1-Pyrroline-4-hydroxy-2-carboxylate. cis-4-Hydroxy-D-proline + Oxygen <=> 1-Pyrroline-4-hydroxy-2-carboxylate + Hydrogen peroxide (R04221, EC 1.4.3.3). Catalysed by D-amino-acid oxidase: RAM_13625.
- 1-Aminocyclopropane-1-carboxylate <=> 2-Oxobutanoate. 1-Aminocyclopropane-1-carboxylate + H2O <=> 2-Oxobutanoate + Ammonia (R00997, EC 3.5.99.7). Catalysed by 1-aminocyclopropane-1-carboxylate deaminase: RAM_31065.
- Phytic acid <=> D-myo-Inositol 1,2,4,5,6-pentakisphosphate. Phytic acid + H2O <=> D-myo-Inositol 1,2,4,5,6-pentakisphosphate + Orthophosphate (R03371, EC 3.1.3.8). Catalysed by 3-phytase: RAM_11615.
- Lactosylceramide <=> Globotriaosylceramide. H2O + Globotriaosylceramide <=> D-Galactose + Lactosylceramide (R05961, EC 3.2.1.22). Catalysed by alpha-galactosidase: RAM_19935; alpha-galactosidase: RAM_04355, RAM_08870, RAM_09395, RAM_09755, RAM_18540, RAM_19095, RAM_25670, RAM_34915, RAM_37970, RAM_46110.
- Globotriaosylceramide <=> Globoside. H2O + Globoside <=> N-Acetyl-D-galactosamine + Globotriaosylceramide (R05963, EC 3.2.1.52). Catalysed by hexosaminidase: RAM_16855, RAM_25800, RAM_31120, RAM_34245, RAM_42445.
- GM3 <=> GM2. GM2 + H2O <=> GM3 + N-Acetyl-D-galactosamine (R06004, EC 3.2.1.52). Catalysed by hexosaminidase: RAM_16855, RAM_25800, RAM_31120, RAM_34245, RAM_42445.
- Pectate <=> 4-(4-Deoxy-alpha-D-gluc-4-enuronosyl)-D-galacturonate. Pectate <=> 4-(4-Deoxy-alpha-D-gluc-4-enuronosyl)-D-galacturonate + Pectate (R02361, EC 4.2.2.2). Catalysed by pectate lyase: RAM_22590; pectate lyase: RAM_22595.
- CDP-diacylglycerol <=> Phosphatidylglycerophosphate. CDP-diacylglycerol + sn-Glycerol 3-phosphate <=> CMP + Phosphatidylglycerophosphate (R01801, EC 2.7.8.5). Catalysed by CDP-diacylglycerol---glycerol-3-phosphate 3-phosphatidyltransferase: RAM_32225.
- CDP-diacylglycerol + Phosphatidylglycerol <=> Cardiolipin. Phosphatidylglycerol + CDP-diacylglycerol <=> Cardiolipin + CMP (R02030, EC 2.7.8.41). Catalysed by cardiolipin synthase (CMP-forming): RAM_25415.
- D-Glucose 6-phosphate <=> D-Glucose. ATP + D-Glucose <=> ADP + D-Glucose 6-phosphate (R00299, EC 2.7.1.2). Catalysed by glucokinase: RAM_12465, RAM_36125.
- D-Glucose 6-phosphate <=> D-Fructose 6-phosphate (R00771, EC 5.3.1.9). Catalysed by glucose-6-phosphate isomerase: RAM_14265.
- D-Glucose 6-phosphate <=> 1D-myo-Inositol 3-phosphate (R07324, EC 5.5.1.4). Catalysed by myo-inositol-1-phosphate synthase: RAM_47610.
- D-Ornithine <=> 5-Amino-2-oxopentanoic acid. D-Ornithine + H2O + Oxygen <=> 5-Amino-2-oxopentanoic acid + Ammonia + Hydrogen peroxide (R02457, EC 1.4.3.3). Catalysed by D-amino-acid oxidase: RAM_13625.
- D-Ornithine <=> D-Arginine. D-Arginine + H2O <=> D-Ornithine + Urea (R02458, EC 3.5.3.10). Catalysed by guanidinobutyrase / D-arginase: RAM_13325.
- Lactosylceramide <=> Glucosylceramide. Lactosylceramide + H2O <=> Glucosylceramide + D-Galactose (R03355, EC 3.2.1.23). Catalysed by beta-galactosidase: RAM_15915, RAM_23105, RAM_23405, RAM_29185, RAM_40230.
- Lactosylceramide sulfate <=> Gangliotriaosylceramide-II3 sulfate. Gangliotriaosylceramide-II3 sulfate + H2O <=> Lactosylceramide sulfate + N-Acetyl-D-galactosamine (R12963, EC 3.2.1.52). Catalysed by hexosaminidase: RAM_16855, RAM_25800, RAM_31120, RAM_34245, RAM_42445.
- Glutathione <=> Cys-Gly. Glutathione + H2O <=> Cys-Gly + L-Glutamate (R00494, EC 3.4.19.13). Catalysed by gamma-glutamyltranspeptidase / glutathione hydrolase: RAM_00535, RAM_14045, RAM_28180.
- Cys-Gly <=> Glycine + L-Cysteine. Cys-Gly + H2O <=> L-Cysteine + Glycine (R00899, EC 3.4.11.1, 3.4.11.2). Catalysed by leucyl aminopeptidase: RAM_05400, RAM_11080; aminopeptidase N: RAM_34975.
- Glutathione <=> (5-L-Glutamyl)-L-amino acid. Glutathione + L-Amino acid <=> Cys-Gly + (5-L-Glutamyl)-L-amino acid (R01262, EC 2.3.2.2). Catalysed by gamma-glutamyltranspeptidase / glutathione hydrolase: RAM_00535, RAM_14045, RAM_28180.
- R-S-Glutathione <=> R-S-Cysteinylglycine. R-S-Glutathione + H2O <=> R-S-Cysteinylglycine + L-Glutamate (R03916, EC 2.3.2.2). Catalysed by gamma-glutamyltranspeptidase / glutathione hydrolase: RAM_00535, RAM_14045, RAM_28180.
- R-S-Cysteinylglycine <=> S-Substituted L-cysteine. R-S-Cysteinylglycine + H2O <=> S-Substituted L-cysteine + Glycine (R04951, EC 3.4.11.1, 3.4.11.2). Catalysed by leucyl aminopeptidase: RAM_05400, RAM_11080; aminopeptidase N: RAM_34975.
- Glutathione disulfide <=> Glutathione. Hydrogen peroxide + 2 Glutathione <=> Glutathione disulfide + 2 H2O (R00274, EC 1.11.1.9). Catalysed by glutathione peroxidase: RAM_08375.
- L-Fuculose 1-phosphate <=> Glycerone phosphate. L-Fuculose 1-phosphate <=> Glycerone phosphate + (S)-Lactaldehyde (R02262, EC 4.1.2.17). Catalysed by L-fuculose-phosphate aldolase: RAM_17715, RAM_44605.
- L-Fucose <=> L-Fucono-1,5-lactone. L-Fucose + NAD+ <=> L-Fucono-1,5-lactone + NADH + H+ (R08926, EC 1.1.1.122). Catalysed by D-threo-aldose 1-dehydrogenase: RAM_09345, RAM_15725.
- L-Fucono-1,5-lactone <=> L-Fuconate. L-Fucono-1,5-lactone + H2O <=> L-Fuconate (R10689, EC 3.1.1.120). Catalysed by L-fucono-1,5-lactonase: RAM_09350, RAM_15690.
- Nitroalkane <=> Nitrite. Ethylnitronate + Oxygen + Reduced FMN <=> Acetaldehyde + Nitrite + FMN + H2O (R00025, EC 1.13.12.16). Catalysed by nitronate monooxygenase: RAM_34235.
- Peptide <=> L-Proline. Peptide + H2O <=> L-Proline + Peptide (R00135, EC 3.4.11.5). Catalysed by proline iminopeptidase: RAM_06120, RAM_25285.
- (R)-Malate <=> Pyruvate. (R)-Malate + NAD+ <=> Pyruvate + CO2 + NADH + H+ (R00215, EC 1.1.1.83). Catalysed by tartrate dehydrogenase/decarboxylase / D-malate dehydrogenase: RAM_40475.
- 4-Hydroxy-2-oxoglutarate <=> Glyoxylate. 4-Hydroxy-2-oxoglutarate <=> Pyruvate + Glyoxylate (R00470, EC 4.1.3.42). Catalysed by 2-dehydro-3-deoxyphosphogluconate aldolase / (4S)-4-hydroxy-2-oxoglutarate aldolase: RAM_11945, RAM_39665.
- L-Asparagine <=> L-Aspartate. L-Asparagine + H2O <=> L-Aspartate + Ammonia (R00485, EC 3.5.1.1). Catalysed by L-asparaginase: RAM_08800.
- L-Asparagine <=> L-Aspartate. ATP + L-Aspartate + L-Glutamine + H2O <=> AMP + Diphosphate + L-Asparagine + L-Glutamate (R00578, EC 6.3.5.4). Catalysed by asparagine synthase (glutamine-hydrolysing): RAM_02825, RAM_09595, RAM_11165, RAM_35520.
- ITP <=> IMP. ITP + H2O <=> IMP + Diphosphate (R00720, EC 3.6.1.66). Catalysed by XTP/dITP diphosphohydrolase: RAM_39575.
- ITP <=> IDP. ATP + IDP <=> ADP + ITP (R00722, EC 2.7.4.6). Catalysed by nucleoside-diphosphate kinase: RAM_34440.
- Ethanol <=> Acetaldehyde. Ethanol + NADP+ <=> Acetaldehyde + NADPH + H+ (R00746, EC 1.1.1.2). Catalysed by alcohol dehydrogenase (NADP+): RAM_02285, RAM_20370.
- Ethanol <=> Acetaldehyde. Ethanol + NAD+ <=> Acetaldehyde + NADH + H+ (R00754, EC 1.1.1.1). Catalysed by alcohol dehydrogenase, propanol-preferring: RAM_17550, RAM_17820, RAM_43085.
- D-Sorbitol <=> D-Fructose. D-Sorbitol + NAD+ <=> D-Fructose + NADH + H+ (R00875, EC 1.1.1.14). Catalysed by L-iditol 2-dehydrogenase: RAM_37145.
- Dolichyl phosphate D-mannose <=> GDP-mannose + Dolichyl phosphate. GDP-mannose + Dolichyl phosphate <=> GDP + Dolichyl phosphate D-mannose (R01009, EC 2.4.1.83). Catalysed by dolichol-phosphate mannosyltransferase: RAM_24085.
- D-Ribose <=> D-Ribose 5-phosphate. ATP + D-Ribose <=> ADP + D-Ribose 5-phosphate (R01051, EC 2.7.1.15). Catalysed by ribokinase: RAM_21340, RAM_46630, RAM_47780.
- Butanal <=> Butanoyl-CoA. Butanal + CoA + NAD+ <=> Butanoyl-CoA + NADH + H+ (R01172, EC 1.2.1.10). Catalysed by acetaldehyde dehydrogenase: RAM_21490.
- O-Acetyl-L-homoserine <=> L-Homocysteine. O-Acetyl-L-homoserine + Hydrogen sulfide <=> L-Homocysteine + Acetate (R01287, EC 2.5.1.49). Catalysed by O-acetylhomoserine (thiol)-lyase: RAM_09810, RAM_40755.
- 5-Methylcytosine <=> Thymine. 5-Methylcytosine + H2O <=> Thymine + Ammonia (R01411, EC 3.5.4.1). Catalysed by cytosine/creatinine deaminase: RAM_10130; cytosine/creatinine deaminase: RAM_14735.
- 1,4-beta-D-Xylan <=> D-Xylose. D-Xylose + 1,4-beta-D-Xylan <=> 1,4-beta-D-Xylan + H2O (R01433, EC 3.2.1.37). Catalysed by xylan 1,4-beta-xylosidase: RAM_32880.
- D-Xylonate <=> 2-Dehydro-3-deoxy-D-xylonate. D-Xylonate <=> 2-Dehydro-3-deoxy-D-xylonate + H2O (R02429, EC 4.2.1.82). Catalysed by xylonate dehydratase: RAM_26485.
- 2-Dehydro-3-deoxy-D-xylonate <=> 2,5-Dioxopentanoate. 2-Dehydro-3-deoxy-D-xylonate <=> 2,5-Dioxopentanoate + H2O (R09186, EC 4.2.1.141). Catalysed by 2-dehydro-3-deoxy-D-arabinonate dehydratase: RAM_31775.
- D-Xylose <=> D-Xylulose (R01432, EC 5.3.1.5). Catalysed by xylose isomerase: RAM_34755.
- D-Xylose <=> Xylitol. Xylitol + Oxygen <=> D-Xylose + Hydrogen peroxide (R07152, EC 1.1.3.41). Catalysed by alditol oxidase: RAM_22540.
- Cob(I)alamin <=> Cobamide coenzyme. ATP + Cob(I)alamin <=> Triphosphate + Cobamide coenzyme (R01492, EC 2.5.1.17). Catalysed by cob(I)alamin adenosyltransferase: RAM_39920; cob(I)alamin adenosyltransferase: RAM_36190.
- Deoxycytidine <=> dCMP. dCMP + H2O <=> Deoxycytidine + Orthophosphate (R01664, EC 3.1.3.5). Catalysed by 5'-nucleotidase: RAM_47130; 5'-nucleotidase: RAM_43675; 5'/3'-nucleotidase: surE, RAM_40170.
- Pyridoxal <=> Pyridoxine. Pyridoxine + NADP+ <=> Pyridoxal + NADPH + H+ (R01708, EC 1.1.1.65). Catalysed by pyridoxine 4-dehydrogenase: RAM_02355, RAM_08265, RAM_15650, RAM_34040, RAM_40495, RAM_41750.
- Pyridoxal <=> Pyridoxamine. Pyridoxamine + H2O + Oxygen <=> Pyridoxal + Ammonia + Hydrogen peroxide (R01710, EC 1.4.3.5). Catalysed by pyridoxamine 5'-phosphate oxidase: RAM_00150, RAM_43335.
- Pyridoxal <=> Pyridoxine. Pyridoxine + Oxygen <=> Pyridoxal + Hydrogen peroxide (R01711, EC 1.4.3.5). Catalysed by pyridoxamine 5'-phosphate oxidase: RAM_00150, RAM_43335.
- (R)-S-Lactoylglutathione <=> (R)-Lactate. (R)-S-Lactoylglutathione + H2O <=> Glutathione + (R)-Lactate (R01736, EC 3.1.2.6). Catalysed by hydroxyacylglutathione hydrolase: RAM_26910.
- O-Acetyl-L-homoserine <=> L-Homoserine. Acetyl-CoA + L-Homoserine <=> CoA + O-Acetyl-L-homoserine (R01776, EC 2.3.1.31). Catalysed by homoserine O-acetyltransferase/O-succinyltransferase: RAM_40750.
- Quinate <=> 3-Dehydroquinate. Quinate + NAD+ <=> 3-Dehydroquinate + NADH + H+ (R01872, EC 1.1.1.24). Catalysed by quinate/shikimate dehydrogenase (NAD+): RAM_22205.
- D-Glucosamine <=> D-Glucosaminide. D-Glucosamine + D-Glucosaminide <=> D-Glucosaminide + H2O (R01966, EC 3.2.1.165). Catalysed by exo-1,4-beta-D-glucosaminidase: RAM_17400, RAM_25805, RAM_31240.
- O-Acetyl-L-homoserine <=> L-Homocysteine. O-Acetyl-L-homoserine + Thiosulfate + Thioredoxin + H+ <=> L-Homocysteine + Sulfite + Thioredoxin disulfide + Acetate (R02026). Catalysed by cystathionine gamma-synthase: RAM_00310, RAM_41635; O-acetylhomoserine (thiol)-lyase: RAM_09810, RAM_40755.
- Imidazole-4-acetaldehyde <=> Imidazole-4-acetate. Imidazole-4-acetaldehyde + NAD+ + H2O <=> Imidazole-4-acetate + NADH + H+ (R04065, EC 1.2.1.3). Catalysed by aldehyde dehydrogenase (NAD+): RAM_04495, RAM_07100, RAM_19525, RAM_36640, RAM_37030.
- N-Methylhistamine <=> Methylimidazole acetaldehyde. N-Methylhistamine + H2O + Oxygen <=> Methylimidazole acetaldehyde + Ammonia + Hydrogen peroxide (R04674, EC 1.4.3.4). Catalysed by monoamine oxidase: RAM_17705.
- Nicotinamide-beta-riboside <=> Nicotinamide. Nicotinamide-beta-riboside + Orthophosphate <=> Nicotinamide + alpha-D-Ribose 1-phosphate (R02294, EC 2.4.2.1). Catalysed by purine-nucleoside phosphorylase: RAM_04630.
- Nicotinamide-beta-riboside <=> Nicotinamide D-ribonucleotide. Nicotinamide D-ribonucleotide + H2O <=> Nicotinamide-beta-riboside + Orthophosphate (R02323, EC 3.1.3.5). Catalysed by 5'-nucleotidase: RAM_47130; 5'-nucleotidase: RAM_43675; 5'/3'-nucleotidase: surE, RAM_40170.
- Nicotinamide D-ribonucleotide <=> NAD+. NAD+ + H2O <=> AMP + Nicotinamide D-ribonucleotide (R00103, EC 3.6.1.22). Catalysed by NAD+ diphosphatase: RAM_05850.
- Nicotinamide D-ribonucleotide <=> NAD+. ATP + Nicotinamide D-ribonucleotide <=> Diphosphate + NAD+ (R00137, EC 2.7.7.18). Catalysed by nicotinate-nucleotide adenylyltransferase: RAM_34345.
- Nicotinamide D-ribonucleotide <=> Nicotinate D-ribonucleotide. Nicotinamide D-ribonucleotide + H2O <=> Nicotinate D-ribonucleotide + Ammonia (R02322, EC 3.5.1.42). Catalysed by nicotinamide-nucleotide amidase: RAM_32220.
- L-Rhamnose <=> L-Rhamnulose (R02437, EC 5.3.1.14). Catalysed by L-rhamnose isomerase / sugar isomerase: RAM_23140.
